Ubiquinone and other terpenoid-quinone biosynthesis in an organism or community that the file does not name
Subsystem of iHsaEC21 (MSBIDynamics/HMPV-Host-VBOF), a genome-scale metabolic model of an organism or community that the file does not name. It holds 11 reactions and 6 genes.
The model file names no subsystems; reactions are grouped by the subsystem or pathway that their identifiers have in BiGG, VMH, KEGG or MetaCyc, so a group may be only a fragment of its pathway.

reaction | equation | compartment | EC | gene rule | PMID
2-OCTAPRENYL-6-OHPHENOL-METHY-RXN | 3-(all-trans-octaprenyl)benzene-1,2-diol + S-Adenosyl-L-methionine <=> S-adenosyl-L-homocysteine + 2-methoxy-6-(all-trans-octaprenyl)phenol + H+ | CCO-CYTOSOL | 2.1.1.222 | COQ3 [HS05632] | -
RXN-20172 | 3-all trans-hexaprenyl-4,5-dihydroxybenzoate + S-Adenosyl-L-methionine <=> S-adenosyl-L-homocysteine + 3-all trans-hexaprenyl-4-hydroxy-5-methoxybenzoate + H+ | CCO-CYTOSOL | 2.1.1.114 | COQ3 [HS05632] | -
RXN-11757 | a 3,4-dihydroxy-5-all-trans-polyprenylbenzoate + S-Adenosyl-L-methionine <=> S-adenosyl-L-homocysteine + a 3-methoxy-4-hydroxy-5-all-trans-polyprenylbenzoate + H+ | CCO-CYTOSOL | 2.1.1.114 | COQ3 [HS05632] | -
RXN-12160 | a 3-(all-trans-polyprenyl)benzene-1,2-diol + S-Adenosyl-L-methionine <=> S-adenosyl-L-homocysteine + a 2-methoxy-6-(all-trans-polyprenyl)phenol + H+ | CCO-CYTOSOL | 2.1.1.222 | COQ3 [HS05632] | -
2.5.1.39-RXN | all-trans-nonaprenyl diphosphate + 4-hydroxybenzoate <=> 3-nonaprenyl-4-hydroxybenzoate + Diphosphate | CCO-CYTOSOL | 2.5.1.39 | COQ2 [HS10617] | -
RXN-9003 | all-trans-hexaprenyl diphosphate + 4-hydroxybenzoate <=> 3-hexaprenyl-4-hydroxybenzoate + Diphosphate | CCO-CYTOSOL | 2.5.1.39 | COQ2 [HS10617] | -
4OHBENZOATE-OCTAPRENYLTRANSFER-RXN | all-trans-octaprenyl diphosphate + 4-hydroxybenzoate <=> 3-octaprenyl-4-hydroxybenzoate + Diphosphate | CCO-CYTOSOL | 2.5.1.39 | COQ2 [HS10617] | -
RXN-11368 | an isoprenoid diphosphate + 4-hydroxybenzoate <=> a 4-hydroxy-3-polyprenylbenzoate + Diphosphate | CCO-CYTOSOL | 2.5.1.39 | COQ2 [HS10617] | -
TYROSINE-AMINOTRANSFERASE-RXN | L-tyrosine + 2-Oxoglutarate <=> 3-(4-hydroxyphenyl)pyruvate + glutamate | CCO-CYTOSOL | 2.6.1.27, 2.6.1.5, 2.6.1.57 | TAT [HS06761] | -
RXN-10683 | CO2 + phylloquinol + oxygen + a [protein]-alpha-L-glutamate <=> a [protein] 4-carboxy-L-glutamate + H2O + vitamin K 2,3-epoxide + H+ | CCO-CYTOSOL | 4.1.1.90 | GGCX [HS03897] | -
1.1.4.1-RXN | a protein with reduced L-cysteine residues + vitamin K 2,3-epoxide <=> a protein with a disulfide bond + H2O + phylloquinone | CCO-CYTOSOL | 1.17.4.4 | VKORC1L1 [G66_30969] or VKORC1 [HS15548] | -